One subsystem of 1496.16373.PATRIC.KEGGprot.bhi (csbl/cdifficile_diet_interactions), a genome-scale metabolic model of an organism or community that the file does not name: 3 reactions and 6 genes.
The model file names no subsystems; reactions are grouped by the subsystem or pathway that their identifiers have in BiGG, VMH, KEGG or MetaCyc, so a group may be only a fragment of its pathway.
Identifiers like acac:EYQ97_00785 are KEGG genes, often of other species, which seem to stand in for this genome's matching genes.

reaction | equation | compartment | EC | gene rule | PMID
Acyl-Coa Oxidase | Hexanoyl-CoA + O2 => H2O2 + (2E)-Hexenoyl-CoA | cytosol | 1.3.3.6 | acac:EYQ97_00785 or cdf:CD630_10540 or fnu:FN1424 or nth:Nther_1881 or psyt:DSAG12_01122 or ctc:CTC_01387 | -
Acyl-Coa Oxidase | Myristoyl-CoA + O2 => (2E)-Tetradecenoyl-CoA + H2O2 | cytosol | 1.3.3.6 | psyt:DSAG12_01122 | -
Acyl-Coa Oxidase | O2 + Palmitoyl-CoA => (2E)-Hexadecenoyl-CoA + H2O2 | cytosol | 1.3.3.6 | psyt:DSAG12_01122 | -

Subsystem: fatty acid beta-oxidation II (peroxisome)